Skeletal Muscle ['T3(81416)'] (ACabbia/tissueModels-distance): Transport, extracellular (part 4 of 4)
Organism: an organism or community that the file does not name
612 reactions and 145 genes.
The model file names no subsystems; reactions are grouped by the subsystem or pathway that their identifiers have in BiGG, VMH, KEGG or MetaCyc, so a group may be only a fragment of its pathway.

422. 3,4-Dihydroxy-L-phenylalanine transport (34DHPHEt)
   L-dopa [extracellular space] <-> L-dopa [cytoplasm]
   Genes: HGNC:17027

423. 3-amino-isobutyrate transport (3AIBt)
   (S)-3-aminoisobutyric acid [cytoplasm] -> (S)-3-aminoisobutyric acid [extracellular space]

424. 3MLDA extracellular transport via diffusion (3MLDAt)
   1-methyl-4-imidazoleacetic acid [cytoplasm] <-> 1-methyl-4-imidazoleacetic acid [extracellular space]

425. glucuronidated compound transport (5ADTSTSTERONEGLCte)
   5alpha-Dihydrotestosterone glucuronide [cytoplasm] + ATP(4-) [cytoplasm] + H2O [cytoplasm] -> 5alpha-Dihydrotestosterone glucuronide [extracellular space] + ADP(3-) [cytoplasm] + H+ [cytoplasm] + phosphate [cytoplasm]
   Genes: HGNC:51

426. 5 alpha dihydrotesterone transport (5ADTSTSTERONEte)
   17beta-hydroxy-5alpha-androstan-3-one [extracellular space] <-> 17beta-hydroxy-5alpha-androstan-3-one [cytoplasm]

427. acetaldehyde reversible transport (ACALDt)
   acetaldehyde [extracellular space] <-> acetaldehyde [cytoplasm]

428. acetone transport via proton symport (ACETONEt2)
   Acetone [extracellular space] + H+ [extracellular space] <-> Acetone [cytoplasm] + H+ [cytoplasm]
   Genes: HGNC:10922 or HGNC:10924 or HGNC:10928

429. adenine reversible transport, cytosol (ADEt)
   adenine [extracellular space] <-> adenine [cytoplasm]
   Genes: HGNC:11004

430. adenosine facilated transport in cytosol (ADNt)
   adenosine [extracellular space] <-> adenosine [cytoplasm]
   Genes: HGNC:11003 or HGNC:11004

431. ADPribose transport (ADPRIBt)
   ADP-D-ribose(2-) [extracellular space] -> ADP-D-ribose(2-) [cytoplasm]
   Genes: HGNC:1667

432. glucuronidated compound transport (ANDRSTRNGLCte)
   androsterone 3-glucosiduronic acid [cytoplasm] + ATP(4-) [cytoplasm] + H2O [cytoplasm] -> ADP(3-) [cytoplasm] + androsterone 3-glucosiduronic acid [extracellular space] + H+ [cytoplasm] + phosphate [cytoplasm]
   Genes: HGNC:51

433. androsterone transport (ANDRSTRNte)
   androsterone [extracellular space] <-> androsterone [cytoplasm]

434. L-arabinoase extracellular transport (ARAB_Lt)
   L-arabinose [extracellular space] <-> L-arabinose [cytoplasm]

435. Biotin reversible transport via proton symport (BTNt2)
   biotinate [extracellular space] + H+ [extracellular space] <-> biotinate [cytoplasm] + H+ [cytoplasm]
   Genes: HGNC:10922

436. Biotin uptake (antiport) (BTNt4i)
   biotinate [extracellular space] + H+ [cytoplasm] -> biotinate [cytoplasm] + H+ [extracellular space]
   Genes: HGNC:16266

437. cAMP transport (ATP-dependent) (CAMPt)
   ATP(4-) [cytoplasm] + 3',5'-cyclic AMP(1-) [cytoplasm] + H2O [cytoplasm] -> ADP(3-) [cytoplasm] + 3',5'-cyclic AMP(1-) [extracellular space] + H+ [cytoplasm] + phosphate [cytoplasm]
   Genes: HGNC:14639 or HGNC:55 or HGNC:56

438. cGMP transport (ATP-dependent) (CGMPt)
   3',5'-cyclic GMP(1-) [cytoplasm] + ATP(4-) [cytoplasm] + H2O [cytoplasm] -> 3',5'-cyclic GMP(1-) [extracellular space] + ADP(3-) [cytoplasm] + H+ [cytoplasm] + phosphate [cytoplasm]
   Genes: HGNC:14639 or HGNC:55 or HGNC:56

439. Choline uniport (CHOLtu)
   choline [extracellular space] <-> choline [cytoplasm]
   Genes: HGNC:10966 or HGNC:10969

440. chloride transport via oxalate countertransport (2:1) (CLOXAtex2)
   2 chloride [extracellular space] + oxalate(2-) [cytoplasm] -> 2 chloride [cytoplasm] + oxalate(2-) [extracellular space]
   Genes: HGNC:14472

441. fatty acid transport via diffusion (CLPNDt)
   (7Z,10Z,13Z,16Z,19Z)-docosapentaenoic acid [extracellular space] <-> (7Z,10Z,13Z,16Z,19Z)-docosapentaenoic acid [cytoplasm]

442. CO transporter via diffusion (COt)
   carbon monoxide [cytoplasm] <-> carbon monoxide [extracellular space]

443. crmp hs transport (CRMPte)
   N-acylsphingosine 1-phosphate(2-) [cytoplasm] <-> N-acylsphingosine 1-phosphate(2-) [extracellular space]

444. cytosine transport via facilated diffusion (CSNt)
   cytosine [extracellular space] <-> cytosine [cytoplasm]
   Genes: HGNC:11004

445. Cyanide transport via diffusion (extracellular to cytosol) (CYANt)
   hydrogen cyanide [extracellular space] <-> hydrogen cyanide [cytoplasm]

446. cytidine facilated transport in cytosol (CYTDt)
   cytidine [extracellular space] <-> cytidine [cytoplasm]
   Genes: HGNC:11003 or HGNC:11004

447. D-3-amino-isobutyrate transport (D_3AIBt)
   (R)-3-aminoisobutyric acid [cytoplasm] -> (R)-3-aminoisobutyric acid [extracellular space]

448. deoxyadenosine transport via diffusion (DADNt4)
   2'-deoxyadenosine [extracellular space] <-> 2'-deoxyadenosine [cytoplasm]
   Genes: HGNC:11004

449. diacylglycerol transport (DAGt)
   diglyceride [extracellular space] <-> diglyceride [cytoplasm]

450. fatty acid transport via diffusion (DCSPTN1t)
   (4Z,7Z,10Z,13Z,16Z)-docosa-4,7,10,13,16-pentaenoic acid [extracellular space] <-> (4Z,7Z,10Z,13Z,16Z)-docosa-4,7,10,13,16-pentaenoic acid [cytoplasm]

451. deoxycytidine transport via diffusion (DCYTt)
   2'-deoxycytidine [extracellular space] <-> 2'-deoxycytidine [cytoplasm]
   Genes: HGNC:11004

452. bile acid intracellular transport (DGCHOLte)
   glycochenodeoxycholate [extracellular space] <-> glycochenodeoxycholate [cytoplasm]

453. deoyguanosine transport via diffusion (DGSNt)
   2'-deoxyguanosine [extracellular space] <-> 2'-deoxyguanosine [cytoplasm]
   Genes: HGNC:11004

454. dehydroascorbate transport (uniport) (DHAAt1r)
   dehydroascorbide(1-) [extracellular space] <-> dehydroascorbide(1-) [cytoplasm]
   Genes: HGNC:11005 or HGNC:11007 or HGNC:11009

455. deoxyinosine transport via diffusion (DINt)
   2'-deoxyinosine [extracellular space] <-> 2'-deoxyinosine [cytoplasm]
   Genes: HGNC:11004

456. D-lactate transport via proton symport (D_LACt2)
   H+ [extracellular space] + (R)-lactate [extracellular space] <-> H+ [cytoplasm] + (R)-lactate [cytoplasm]
   Genes: HGNC:10922 or HGNC:10924 or HGNC:10928 or HGNC:16270

457. fatty acid transport via diffusion (DLNLCGt)
   all-cis-icosa-8,11,14-trienoate [extracellular space] <-> all-cis-icosa-8,11,14-trienoate [cytoplasm]
   Genes: HGNC:10999

458. 2,6 dimethylheptanoyl carnitine transport (DMHPTCRNte)
   2,6 dimethylheptanoyl carnitine [cytoplasm] <-> 2,6 dimethylheptanoyl carnitine [extracellular space]

459. deoxyribose transport via diffusion (DRIBt)
   2-deoxy-D-ribose [extracellular space] <-> 2-deoxy-D-ribose [cytoplasm]

460. deoxyuridine transport via diffusion (DURIt)
   2'-deoxyuridine [extracellular space] <-> 2'-deoxyuridine [cytoplasm]
   Genes: HGNC:11004

461. fatty acid transport via diffusion (EICOSTETt)
   icosatetraenoic acid [extracellular space] <-> icosatetraenoic acid [cytoplasm]

462. fatty acid transport via diffusion (ELAIDt)
   elaidate [extracellular space] <-> elaidate [cytoplasm]
   Genes: HGNC:10996

463. ethanol reversible transport (ETOHt)
   ethanol [extracellular space] <-> ethanol [cytoplasm]

464. iron (II) transport (FE2t)
   iron(2+) [extracellular space] -> iron(2+) [cytoplasm]

465. D-fructose transport in via uniport (FRUt1r)
   D-fructose [extracellular space] <-> D-fructose [cytoplasm]
   Genes: HGNC:11006 or HGNC:11010 or HGNC:13445 or HGNC:13812 or HGNC:14239

466. blood group intracellular transport (FUC14GALACGLCGALGLUSIDEte)
   Lea glycolipid [extracellular space] <-> Lea glycolipid [cytoplasm]

467. blood group intracellular transport (FUCACNGAL14ACGLCGALGLUSIDEte)
   alpha-Neu5Ac-(2->3)-beta-D-Gal (1->4)-[alpha-L-Fuc-(1->3)]-beta-D-GlcNAc-(1->3)-beta-D-Gal-(1->4)-beta-D-Glc-(1<->1')-Cer [extracellular space] <-> alpha-Neu5Ac-(2->3)-beta-D-Gal (1->4)-[alpha-L-Fuc-(1->3)]-beta-D-GlcNAc-(1->3)-beta-D-Gal-(1->4)-beta-D-Glc-(1<->1')-Cer [cytoplasm]

468. blood group intracellular transport (FUCGAL14ACGLCGALGLUSIDEte)
   Lacto-N-fucopentaosyl III ceramide [extracellular space] <-> Lacto-N-fucopentaosyl III ceramide [cytoplasm]

469. galactose transport (uniport) (GALt1r)
   D-galactose [extracellular space] <-> D-galactose [cytoplasm]
   Genes: HGNC:11005 or HGNC:11006 or HGNC:11007 or HGNC:13444 or HGNC:13812

470. D-galactose transport  via proton symport (GALt2_2)
   D-galactose [extracellular space] + 2 H+ [extracellular space] <-> D-galactose [cytoplasm] + 2 H+ [cytoplasm]
   Genes: HGNC:11036

471. glucosamine transport (uniport) (GAMt1r)
   D-glucosamine [extracellular space] <-> D-glucosamine [cytoplasm]
   Genes: HGNC:11005 or HGNC:11006 or HGNC:11009

472. bile acid intracellular transport (GCHOLAte)
   glycocholate [extracellular space] <-> glycocholate [cytoplasm]

473. L-glycerate export (GLYC_St)
   glycerate [cytoplasm] -> glycerate [extracellular space]

474. guanosine facilated transport in cytosol (GSNt)
   guanosine [extracellular space] <-> guanosine [cytoplasm]
   Genes: HGNC:11003 or HGNC:11004

475. gt1a hs transport (GT1Ate)
   alpha-Neu5Ac-(2->8)-alpha-Neu5Ac-(2->3)-beta-Gal-(1->3)-beta-GalNAc-(1->4)-[alpha-Neu5Ac-(2->3)]-beta-Gal-(1->4)-beta-Glc-(1<->1')-Cer [cytoplasm] <-> alpha-Neu5Ac-(2->8)-alpha-Neu5Ac-(2->3)-beta-Gal-(1->3)-beta-GalNAc-(1->4)-[alpha-Neu5Ac-(2->3)]-beta-Gal-(1->4)-beta-Glc-(1<->1')-Cer [extracellular space]

476. Guanine transport (GUAt)
   guanine [extracellular space] <-> guanine [cytoplasm]
   Genes: HGNC:11004

477. hydrogen peroxide transport via diffusion (H2O2t)
   hydrogen peroxide [extracellular space] <-> hydrogen peroxide [cytoplasm]

478. H2O transport via diffusion (H2Ot)
   H2O [extracellular space] <-> H2O [cytoplasm]
   Genes: HGNC:633 or HGNC:634 or HGNC:637 or HGNC:638 or HGNC:642 or HGNC:7103

479. fatty acid transport via diffusion (HEXCt)
   cerotate [extracellular space] <-> cerotate [cytoplasm]

480. hydroxyphenylacetate transport via diffusion (HPACtr)
   4-hydroxyphenylacetate [cytoplasm] <-> 4-hydroxyphenylacetate [extracellular space]

481. fatty acid transport via diffusion (HPDCAt)
   margarate [extracellular space] <-> margarate [cytoplasm]

482. Hypoxanthine transport (HYXNt)
   hypoxanthine [extracellular space] <-> hypoxanthine [cytoplasm]
   Genes: HGNC:11004

483. Inosine transport (diffusion) (INSt)
   inosine [extracellular space] <-> inosine [cytoplasm]
   Genes: HGNC:11003 or HGNC:11004

484. keratan sulfate II (core2) transport, golgi to extracellular (KSII_CORE2t)
   keratan sulfate II (core 2-linked) [Golgi apparatus] -> keratan sulfate II (core 2-linked) [extracellular space]

485. keratan sulfate II (core4) transport, golgi to extracellular (KSII_CORE4t)
   keratan sulfate II (core 4-linked) [Golgi apparatus] -> keratan sulfate II (core 4-linked) [extracellular space]

486. keratan sulfate I transport, golgi to extracellular (KSIt)
   keratan sulfate I [Golgi apparatus] -> keratan sulfate I [extracellular space]

487. Linoleic acid (n-C18:2) transport in via diffusion (LNLCt)
   linoleate [extracellular space] <-> linoleate [cytoplasm]
   Genes: HGNC:10999

488. fatty acid transport via diffusion (LNLNCAt)
   alpha-linolenate [extracellular space] <-> alpha-linolenate [cytoplasm]
   Genes: HGNC:10999

489. fatty acid transport via diffusion (LNLNCGt)
   gamma-linolenate [extracellular space] <-> gamma-linolenate [cytoplasm]
   Genes: HGNC:10999

490. lysophosphatidylcholine transport (LPCHOLt)
   1-lysophosphatidylcholine [extracellular space] <-> 1-lysophosphatidylcholine [cytoplasm]

491. monoacylglycerol 2 transport (MAGt)
   monoglyceride [extracellular space] <-> monoglyceride [cytoplasm]

492. maltose transport (uniport) (MALTt1r)
   maltose [extracellular space] <-> maltose [cytoplasm]
   Genes: HGNC:11007

493. metanephrine secretion via secretory vesicle (ATP driven) (MEPIVESSte)
   ATP(4-) [cytoplasm] + H2O [cytoplasm] + L-Metanephrine [cytoplasm] -> ADP(3-) [cytoplasm] + H+ [cytoplasm] + L-Metanephrine [extracellular space] + phosphate [cytoplasm]

494. n2m2nmasn transport, Golgi to extracellular (N2M2NMASNt)
   N-Acetyl-beta-D-glucosaminyl-1,2-alpha-D-mannosyl-1,3-(N-acetyl-beta-D-glucosaminyl-1,2-alpha-D-mannosyl-1,6)-(N-acetyl-beta-D-glucosaminyl-1,4)-beta-D-mannosyl-1,4-N-acetyl-beta-D-glucosaminyl-R [Golgi apparatus] -> N-Acetyl-beta-D-glucosaminyl-1,2-alpha-D-mannosyl-1,3-(N-acetyl-beta-D-glucosaminyl-1,2-alpha-D-mannosyl-1,6)-(N-acetyl-beta-D-glucosaminyl-1,4)-beta-D-mannosyl-1,4-N-acetyl-beta-D-glucosaminyl-R [extracellular space]

495. ammonia transport via proton antiport (NH4t3r)
   H+ [extracellular space] + ammonium [cytoplasm] <-> H+ [cytoplasm] + ammonium [extracellular space]
   Genes: HGNC:10006 or HGNC:14572

496. superoxide anion transport via diffusion (extracellular) (O2St)
   superoxide [cytoplasm] <-> superoxide [extracellular space]

497. o2 transport (diffusion) (O2t)
   dioxygen [extracellular space] <-> dioxygen [cytoplasm]

498. Octanoate transport via diffusion (OCTAt)
   octanoate [extracellular space] <-> octanoate [cytoplasm]

499. phosphatidylethanolamine flippase (PEFLIP)
   ATP(4-) [cytoplasm] + H2O [cytoplasm] + phosphatidylethanolamine [extracellular space] -> ADP(3-) [cytoplasm] + H+ [cytoplasm] + phosphatidylethanolamine [cytoplasm] + phosphate [cytoplasm]
   Genes: HGNC:13531 or HGNC:13542 or HGNC:45

500. phosphatidylethanolamine transport (PEt)
   phosphatidylethanolamine [extracellular space] <-> phosphatidylethanolamine [cytoplasm]

501. phosphatidylglycerol transport (PGLYCt)
   phosphatidylglycerol(1-) [extracellular space] <-> phosphatidylglycerol(1-) [cytoplasm]

502. PHEACGLN extracellular transport via diffusion (PHEACGLNt)
   N(2)-phenylacetyl-L-glutaminate [cytoplasm] <-> N(2)-phenylacetyl-L-glutaminate [extracellular space]

503. fatty acid transport via diffusion (PHYTt)
   phytanate [extracellular space] <-> phytanate [cytoplasm]

504. phosphatidylserine flippase (PSFLIP)
   ATP(4-) [cytoplasm] + H2O [cytoplasm] + phosphatidyl-L-serine(1-) [extracellular space] -> ADP(3-) [cytoplasm] + H+ [cytoplasm] + phosphate [cytoplasm] + phosphatidyl-L-serine(1-) [cytoplasm]
   Genes: HGNC:13531 or HGNC:13542

505. phosphatidylserine transport (PSt3)
   phosphatidyl-L-serine(1-) [extracellular space] <-> phosphatidyl-L-serine(1-) [cytoplasm]

506. fatty acid transport via diffusion (PTDCAt)
   pentadecanoic acid [extracellular space] <-> pentadecanoic acid [cytoplasm]

507. pyridoxamine transport via diffusion (PYDAMtr)
   pyridoxaminium(1+) [extracellular space] <-> pyridoxaminium(1+) [cytoplasm]

508. pyridoxine transport via diffusion (PYDXNtr)
   pyridoxine [extracellular space] <-> pyridoxine [cytoplasm]

509. Pyridoxal transport (PYDXtr)
   pyridoxal [extracellular space] <-> pyridoxal [cytoplasm]

510. pyruvate reversible transport via proton symport (PYRt2r)
   H+ [extracellular space] + pyruvate [extracellular space] <-> H+ [cytoplasm] + pyruvate [cytoplasm]
   Genes: HGNC:10922 or HGNC:10924 or HGNC:10928

511. Major Facilitator(MFS) TCDB:2.A.1.13.1 (r2079)
   acetoacetate [cytoplasm] + pyruvate [extracellular space] <-> acetoacetate [extracellular space] + pyruvate [cytoplasm]
   Genes: HGNC:10922

512. acetoacetate transport via proton symport (ACACt2)
   acetoacetate [extracellular space] + H+ [extracellular space] <-> acetoacetate [cytoplasm] + H+ [cytoplasm]
   Genes: HGNC:10922 or HGNC:10928

513. Major Facilitator(MFS) TCDB:2.A.1.13.1 (r2080)
   acetate [extracellular space] + acetoacetate [cytoplasm] <-> acetate [cytoplasm] + acetoacetate [extracellular space]
   Genes: HGNC:10922

514. Major Facilitator(MFS) TCDB:2.A.1.13.1 (r2087)
   2-hydroxybutyric acid [cytoplasm] + acetate [extracellular space] <-> 2-hydroxybutyric acid [extracellular space] + acetate [cytoplasm]
   Genes: HGNC:10922

515. 2-hydroxybutyrate cotransport with proton (2HBt2)
   2-hydroxybutyric acid [extracellular space] + H+ [extracellular space] <-> 2-hydroxybutyric acid [cytoplasm] + H+ [cytoplasm]
   Genes: HGNC:10922 or HGNC:10924 or HGNC:10928

516. Major Facilitator(MFS) TCDB:2.A.1.13.1 (r2085)
   2-hydroxybutyric acid [extracellular space] + acetoacetate [cytoplasm] <-> 2-hydroxybutyric acid [cytoplasm] + acetoacetate [extracellular space]
   Genes: HGNC:10922

517. Major Facilitator(MFS) TCDB:2.A.1.13.1 (r2086)
   2-hydroxybutyric acid [cytoplasm] + pyruvate [extracellular space] <-> 2-hydroxybutyric acid [extracellular space] + pyruvate [cytoplasm]
   Genes: HGNC:10922

518. Major Facilitator(MFS) TCDB:2.A.1.13.1 (r2088)
   2-hydroxybutyric acid [cytoplasm] + formate [extracellular space] <-> 2-hydroxybutyric acid [extracellular space] + formate [cytoplasm]
   Genes: HGNC:10922

519. Major Facilitator(MFS) TCDB:2.A.1.13.1 (r2089)
   2-hydroxybutyric acid [cytoplasm] + propionate [extracellular space] <-> 2-hydroxybutyric acid [extracellular space] + propionate [cytoplasm]
   Genes: HGNC:10922

520. Major Facilitator(MFS) TCDB:2.A.1.13.1 (r2090)
   2-hydroxybutyric acid [cytoplasm] + (S)-lactate [extracellular space] <-> 2-hydroxybutyric acid [extracellular space] + (S)-lactate [cytoplasm]
   Genes: HGNC:10922

521. Major Facilitator(MFS) TCDB:2.A.1.13.1 (r2091)
   2-hydroxybutyric acid [cytoplasm] + butyrate [extracellular space] <-> 2-hydroxybutyric acid [extracellular space] + butyrate [cytoplasm]
   Genes: HGNC:10922

522. Major Facilitator(MFS) TCDB:2.A.1.13.1 (r2133)
   2-hydroxybutyric acid [cytoplasm] + (R)-3-hydroxybutyrate [extracellular space] <-> 2-hydroxybutyric acid [extracellular space] + (R)-3-hydroxybutyrate [cytoplasm]
   Genes: HGNC:10922

523. Major Facilitator(MFS) TCDB:2.A.1.13.1 (r2100)
   (R)-3-hydroxybutyrate [cytoplasm] + pyruvate [extracellular space] <-> (R)-3-hydroxybutyrate [extracellular space] + pyruvate [cytoplasm]
   Genes: HGNC:10922

524. Major Facilitator(MFS) TCDB:2.A.1.13.1 (r2115)
   acetate [extracellular space] + (R)-3-hydroxybutyrate [cytoplasm] <-> acetate [cytoplasm] + (R)-3-hydroxybutyrate [extracellular space]
   Genes: HGNC:10922

525. Major Facilitator(MFS) TCDB:2.A.1.13.1 (r2094)
   acetate [cytoplasm] + pyruvate [extracellular space] <-> acetate [extracellular space] + pyruvate [cytoplasm]
   Genes: HGNC:10922

526. Major Facilitator(MFS) TCDB:2.A.1.13.1 (r2110)
   acetate [extracellular space] + formate [cytoplasm] <-> acetate [cytoplasm] + formate [extracellular space]
   Genes: HGNC:10922

527. Major Facilitator(MFS) TCDB:2.A.1.13.1 (r2111)
   acetate [extracellular space] + propionate [cytoplasm] <-> acetate [cytoplasm] + propionate [extracellular space]
   Genes: HGNC:10922

528. Major Facilitator(MFS) TCDB:2.A.1.13.1 (r2112)
   acetate [extracellular space] + (S)-lactate [cytoplasm] <-> acetate [cytoplasm] + (S)-lactate [extracellular space]
   Genes: HGNC:10922

529. Major Facilitator(MFS) TCDB:2.A.1.13.1 (r2113)
   acetate [extracellular space] + butyrate [cytoplasm] <-> acetate [cytoplasm] + butyrate [extracellular space]
   Genes: HGNC:10922

530. Butyrate transport via proton symport, reversible (BUTt2r)
   butyrate [extracellular space] + H+ [extracellular space] <-> butyrate [cytoplasm] + H+ [cytoplasm]
   Genes: HGNC:10922

531. Major Facilitator(MFS) TCDB:2.A.1.13.1 (r2098)
   butyrate [cytoplasm] + pyruvate [extracellular space] <-> butyrate [extracellular space] + pyruvate [cytoplasm]
   Genes: HGNC:10922

532. Major Facilitator(MFS) TCDB:2.A.1.13.1 (r2106)
   2-oxoglutarate(2-) [extracellular space] + butyrate [cytoplasm] <-> 2-oxoglutarate(2-) [cytoplasm] + butyrate [extracellular space]

533. Major Facilitator(MFS) TCDB:2.A.1.13.1 (r2093)
   2-oxoglutarate(2-) [cytoplasm] + pyruvate [extracellular space] <-> 2-oxoglutarate(2-) [extracellular space] + pyruvate [cytoplasm]

534. Major Facilitator(MFS) TCDB:2.A.1.13.1 (r2104)
   acetoacetate [cytoplasm] + 2-oxoglutarate(2-) [extracellular space] <-> acetoacetate [extracellular space] + 2-oxoglutarate(2-) [cytoplasm]

535. Major Facilitator(MFS) TCDB:2.A.1.13.1 (r2081)
   acetoacetate [cytoplasm] + formate [extracellular space] <-> acetoacetate [extracellular space] + formate [cytoplasm]
   Genes: HGNC:10922

536. Major Facilitator(MFS) TCDB:2.A.1.13.1 (r2082)
   acetoacetate [cytoplasm] + propionate [extracellular space] <-> acetoacetate [extracellular space] + propionate [cytoplasm]
   Genes: HGNC:10922

537. Major Facilitator(MFS) TCDB:2.A.1.13.1 (r2083)
   acetoacetate [cytoplasm] + (S)-lactate [extracellular space] <-> acetoacetate [extracellular space] + (S)-lactate [cytoplasm]
   Genes: HGNC:10922

538. Major Facilitator(MFS) TCDB:2.A.1.13.1 (r2125)
   acetoacetate [extracellular space] + butyrate [cytoplasm] <-> acetoacetate [cytoplasm] + butyrate [extracellular space]
   Genes: HGNC:10922

539. Major Facilitator(MFS) TCDB:2.A.1.13.1 (r2126)
   acetoacetate [extracellular space] + (R)-3-hydroxybutyrate [cytoplasm] <-> acetoacetate [cytoplasm] + (R)-3-hydroxybutyrate [extracellular space]
   Genes: HGNC:10922

540. Major Facilitator(MFS) TCDB:2.A.1.13.1 (r2120)
   (R)-3-hydroxybutyrate [cytoplasm] + formate [extracellular space] <-> (R)-3-hydroxybutyrate [extracellular space] + formate [cytoplasm]
   Genes: HGNC:10922

541. Major Facilitator(MFS) TCDB:2.A.1.13.1 (r2124)
   (R)-3-hydroxybutyrate [cytoplasm] + propionate [extracellular space] <-> (R)-3-hydroxybutyrate [extracellular space] + propionate [cytoplasm]
   Genes: HGNC:10922

542. Major Facilitator(MFS) TCDB:2.A.1.13.1 (r2129)
   (R)-3-hydroxybutyrate [cytoplasm] + (S)-lactate [extracellular space] <-> (R)-3-hydroxybutyrate [extracellular space] + (S)-lactate [cytoplasm]
   Genes: HGNC:10922

543. Major Facilitator(MFS) TCDB:2.A.1.13.1 (r2131)
   (R)-3-hydroxybutyrate [cytoplasm] + butyrate [extracellular space] <-> (R)-3-hydroxybutyrate [extracellular space] + butyrate [cytoplasm]
   Genes: HGNC:10922

544. Major Facilitator(MFS) TCDB:2.A.1.13.1 (r2118)
   butyrate [cytoplasm] + formate [extracellular space] <-> butyrate [extracellular space] + formate [cytoplasm]
   Genes: HGNC:10922

545. Major Facilitator(MFS) TCDB:2.A.1.13.1 (r2122)
   butyrate [cytoplasm] + propionate [extracellular space] <-> butyrate [extracellular space] + propionate [cytoplasm]
   Genes: HGNC:10922

546. Major Facilitator(MFS) TCDB:2.A.1.13.1 (r2127)
   butyrate [cytoplasm] + (S)-lactate [extracellular space] <-> butyrate [extracellular space] + (S)-lactate [cytoplasm]
   Genes: HGNC:10922

547. L-lactate reversible transport via proton symport (L_LACt2r)
   H+ [extracellular space] + (S)-lactate [extracellular space] <-> H+ [cytoplasm] + (S)-lactate [cytoplasm]
   Genes: HGNC:10922 or HGNC:10924 or HGNC:10928 or HGNC:16270

548. Major Facilitator(MFS) TCDB:2.A.1.13.1 (r2097)
   (S)-lactate [cytoplasm] + pyruvate [extracellular space] <-> (S)-lactate [extracellular space] + pyruvate [cytoplasm]
   Genes: HGNC:10922

549. Major Facilitator(MFS) TCDB:2.A.1.13.1 (r2117)
   formate [extracellular space] + (S)-lactate [cytoplasm] <-> formate [cytoplasm] + (S)-lactate [extracellular space]
   Genes: HGNC:10922

550. Major Facilitator(MFS) TCDB:2.A.1.13.1 (r2095)
   formate [cytoplasm] + pyruvate [extracellular space] <-> formate [extracellular space] + pyruvate [cytoplasm]
   Genes: HGNC:10922

551. Major Facilitator(MFS) TCDB:2.A.1.13.1 (r2116)
   formate [extracellular space] + propionate [cytoplasm] <-> formate [cytoplasm] + propionate [extracellular space]
   Genes: HGNC:10922

552. Major Facilitator(MFS) TCDB:2.A.1.13.1 (r2096)
   propionate [cytoplasm] + pyruvate [extracellular space] <-> propionate [extracellular space] + pyruvate [cytoplasm]
   Genes: HGNC:10922

553. Major Facilitator(MFS) TCDB:2.A.1.13.1 (r2121)
   (S)-lactate [cytoplasm] + propionate [extracellular space] <-> (S)-lactate [extracellular space] + propionate [cytoplasm]
   Genes: HGNC:10922

554. ribose transport via diffusion (RIBt)
   D-ribose [extracellular space] <-> D-ribose [cytoplasm]

555. ribose transport in via proton symporter (RIBt2)
   H+ [extracellular space] + D-ribose [extracellular space] -> H+ [cytoplasm] + D-ribose [cytoplasm]

556. s2l2fn2m2masn transport, Golgi to extracellular (S2L2FN2M2MASNt)
   PA6 [Golgi apparatus] -> PA6 [extracellular space]

557. sph1p transport (SPH1Pte)
   sphinganine 1-phosphate(1-) [cytoplasm] <-> sphinganine 1-phosphate(1-) [extracellular space]

558. sphingosine-1-phosphate transport (SPHS1Pte)
   sphingosine 1-phosphate(1-) [cytoplasm] <-> sphingosine 1-phosphate(1-) [extracellular space]

559. fatty acid transport via diffusion (STRDNCt)
   all-cis-octadeca-6,9,12,15-tetraenoic acid [extracellular space] <-> all-cis-octadeca-6,9,12,15-tetraenoic acid [cytoplasm]

560. bile acid intracellular transport (TCHOLAte)
   taurocholate [extracellular space] <-> taurocholate [cytoplasm]

561. Thiocyanate transport via diffusion (cytosol to extracellular) (TCYNTt)
   thiocyanate [cytoplasm] -> thiocyanate [extracellular space]

562. fatty acid transport via diffusion (TETHEX3t)
   (6Z,9Z,12Z,15Z,18Z,21Z)-tetracosahexaenoate [extracellular space] <-> (6Z,9Z,12Z,15Z,18Z,21Z)-tetracosahexaenoate [cytoplasm]

563. fatty acid transport via diffusion (TETPENT3t)
   (6Z,9Z,12Z,15Z,18Z)-tetracosapentaenoate [extracellular space] <-> (6Z,9Z,12Z,15Z,18Z)-tetracosapentaenoate [cytoplasm]

564. tetrahydrofolate transport via anion exchange (THFt2)
   H2O [cytoplasm] + (6S)-5,6,7,8-tetrahydrofolate(2-) [extracellular space] <-> H2O [extracellular space] + (6S)-5,6,7,8-tetrahydrofolate(2-) [cytoplasm]
   Genes: HGNC:10937

565. Thiamine transport in via proton  antiport (THMt3)
   H+ [cytoplasm] + thiamine(1+) [extracellular space] <-> H+ [extracellular space] + thiamine(1+) [cytoplasm]
   Genes: HGNC:10938 or HGNC:16266

566. thymd transport (THYMDt1)
   thymidine [extracellular space] -> thymidine [cytoplasm]
   Genes: HGNC:11003 or HGNC:11004

567. thymidine transport in via proton symport reversible (THMDt2r)
   H+ [extracellular space] + thymidine [extracellular space] <-> H+ [cytoplasm] + thymidine [cytoplasm]
   Genes: HGNC:16484

568. thymine reversible transport via facilated diffusion (THYMt)
   thymine [extracellular space] <-> thymine [cytoplasm]
   Genes: HGNC:11004

569. fatty acid transport via diffusion (TMNDNCt)
   all-cis-5,8,11,14,17-icosapentaenoate [extracellular space] <-> all-cis-5,8,11,14,17-icosapentaenoate [cytoplasm]

570. glucuronidated compound transport (TSTSTERONEGLCte)
   ATP(4-) [cytoplasm] + H2O [cytoplasm] + testosterone 17-glucosiduronic acid [cytoplasm] -> ADP(3-) [cytoplasm] + H+ [cytoplasm] + phosphate [cytoplasm] + testosterone 17-glucosiduronic acid [extracellular space]
   Genes: HGNC:51

571. Testosterone transport (TSTSTERONEt)
   testosterone [extracellular space] <-> testosterone [cytoplasm]

572. tetradecanoate (transport) (TTDCAtr)
   myristate [extracellular space] <-> myristate [cytoplasm]
   Genes: HGNC:10996

573. uracil transport via facilated diffusion (URAt)
   uracil [extracellular space] <-> uracil [cytoplasm]
   Genes: HGNC:11004

574. Urea transport via facilitate diffusion (UREAt)
   Urea [extracellular space] <-> Urea [cytoplasm]
   Genes: HGNC:10918 or HGNC:10919 or HGNC:11036 or HGNC:11040

575. urea, water cotransport (UREAt5)
   H2O [extracellular space] + Urea [extracellular space] <-> H2O [cytoplasm] + Urea [cytoplasm]
   Genes: HGNC:11036

576. uridine facilated transport in cytosol (URIt)
   uridine [extracellular space] <-> uridine [cytoplasm]
   Genes: HGNC:11003 or HGNC:11004

577. fatty acid transport via diffusion (VACCt)
   trans-vaccenate [extracellular space] <-> trans-vaccenate [cytoplasm]

578. Vitamin D3 release (VITD3t)
   calciol [cytoplasm] -> calciol [extracellular space]

579. xenobiotic transport (WHHDCAte)
   16-hydroxypalmitate [extracellular space] <-> 16-hydroxypalmitate [cytoplasm]

580. 27 trihydroxy cholesterol transport (XOLTRI27te)
   7alpha,26-dihydroxycholesterol [cytoplasm] <-> 7alpha,26-dihydroxycholesterol [extracellular space]

581. Xylitol transport via passive diffusion (XYLTt)
   xylitol [extracellular space] <-> xylitol [cytoplasm]

582. Diffusion (r0871)
   pyridoxal 5'-phosphate(2-) [extracellular space] <-> pyridoxal 5'-phosphate(2-) [cytoplasm]

583. Facilitated diffusion (r0892)
   UTP(4-) [cytoplasm] <-> UTP(4-) [extracellular space]

584. ATP-binding Cassette (ABC) TCDB:3.A.1.204.5 (r0924)
   ATP(4-) [endoplasmic reticulum] + cholesterol [endoplasmic reticulum] + H2O [endoplasmic reticulum] -> ADP(3-) [endoplasmic reticulum] + cholesterol [extracellular space] + H+ [endoplasmic reticulum] + phosphate [endoplasmic reticulum]
   Genes: HGNC:13886 and HGNC:13887

585. ATP Exporter (ATP-E) TCDB:9.A.6.1.1 (r1116)
   ATP(4-) [cytoplasm] <-> ATP(4-) [extracellular space]

586. Free diffusion (r1421)
   formaldehyde [extracellular space] <-> formaldehyde [cytoplasm]

587. ATP-binding Cassette (ABC) TCDB:3.A.1.208.15 (r1530)
   ATP(4-) [cytoplasm] + glutathionate(1-) [cytoplasm] + H2O [cytoplasm] -> ADP(3-) [cytoplasm] + glutathionate(1-) [extracellular space] + H+ [cytoplasm] + phosphate [cytoplasm]
   Genes: HGNC:56

588. Organic anion transporter 5 Utilized transport (r2342)
   estrone 3-sulfate(1-) [extracellular space] <-> estrone 3-sulfate(1-) [cytoplasm]
   Genes: HGNC:18057

589. Proposed Fatty Acid Transporter (FAT) TCDB:4.C.1.1.5 (r2444)
   dodecanoate [extracellular space] -> dodecanoate [cytoplasm]

590. uptake of linoleic acid by the enterocytes (LINOFATPtc)
   ATP(4-) [cytoplasm] + coenzyme A(4-) [cytoplasm] + linoleate [extracellular space] -> AMP(2-) [cytoplasm] + linoleoyl-CoA [cytoplasm] + diphosphate(3-) [cytoplasm]

591. Transport of q10 (Coqe)
   coenzyme Q10 [extracellular space] <-> coenzyme Q10 [cytoplasm]

592. uptake of food iron by DMT1 transporter (FE2DMT1)
   iron(2+) [extracellular space] + H+ [extracellular space] -> iron(2+) [cytoplasm] + H+ [cytoplasm]
   Genes: HGNC:10908

593. transport of ubiquinol into lymph (Q10H2e)
   ubiquinol-10 [cytoplasm] <-> ubiquinol-10 [extracellular space]

594. Exit of sulfocysteine into extra-cellular space (SFCYSe)
   S-sulfo-L-cysteine [cytoplasm] <-> S-sulfo-L-cysteine [extracellular space]

595. Transport of 4-methyl-2-oxopentanoate (4MOPte)
   4-methyl-2-oxopentanoate [extracellular space] <-> 4-methyl-2-oxopentanoate [cytoplasm]

596. Transport of 5-S-methyl-5-thioadenosine (5MTAte)
   5'-S-methyl-5'-thioadenosine [extracellular space] <-> 5'-S-methyl-5'-thioadenosine [cytoplasm]

597. Transport of S-adenosyl-L-homocysteine (AHCYSte)
   S-adenosyl-L-homocysteine [extracellular space] <-> S-adenosyl-L-homocysteine [cytoplasm]

598. 17beta-estradiol 3-glucosiduronic acid transport by ABCA8 (ESTRAABCtc)
   ATP(4-) [cytoplasm] + 17beta-estradiol 3-glucosiduronic acid [extracellular space] + H2O [cytoplasm] -> ADP(3-) [cytoplasm] + 17beta-estradiol 3-glucosiduronic acid [cytoplasm] + H+ [cytoplasm] + phosphate [cytoplasm]
   Genes: HGNC:38

599. estrone-sulphate transport by ABCA8 (ESTRSABCtc)
   ATP(4-) [cytoplasm] + estrone 3-sulfate(1-) [extracellular space] + H2O [cytoplasm] -> ADP(3-) [cytoplasm] + estrone 3-sulfate(1-) [cytoplasm] + H+ [cytoplasm] + phosphate [cytoplasm]
   Genes: HGNC:38

600. water and glycerol transport by AQP (H2OGLYAQPt)
   glycerol [extracellular space] + H2O [extracellular space] <-> glycerol [cytoplasm] + H2O [cytoplasm]
   Genes: HGNC:16029 or HGNC:636 or HGNC:640 or HGNC:643

601. leukotriene transport by ABCA8 (LEUKABCtc)
   ATP(4-) [cytoplasm] + H2O [cytoplasm] + leukotriene C4(2-) [extracellular space] -> ADP(3-) [cytoplasm] + H+ [cytoplasm] + leukotriene C4(2-) [cytoplasm] + phosphate [cytoplasm]
   Genes: HGNC:38

602. bile acid transport by ABCA8 (TCHOLABCtc)
   ATP(4-) [cytoplasm] + H2O [cytoplasm] + taurocholate [extracellular space] -> ADP(3-) [cytoplasm] + H+ [cytoplasm] + phosphate [cytoplasm] + taurocholate [cytoplasm]
   Genes: HGNC:38

603. 5-methyltetrahydrofolate transport via anion exchange (5MTHFt2)
   5-methyltetrahydrofolate(2-) [extracellular space] + H2O [cytoplasm] <-> 5-methyltetrahydrofolate(2-) [cytoplasm] + H2O [extracellular space]
   Genes: HGNC:10937

604. transport of THF into the protal blood (MTHFTe)
   5-methyltetrahydrofolate(2-) [cytoplasm] -> 5-methyltetrahydrofolate(2-) [extracellular space]

605. bilirubin beta-diglucuronide transport MDR (BILDGLCURte)
   ATP(4-) [cytoplasm] + bis(beta-glucosyluronate)bilirubin [cytoplasm] + H2O [cytoplasm] -> ADP(3-) [cytoplasm] + bis(beta-glucosyluronate)bilirubin [extracellular space] + H+ [cytoplasm] + phosphate [cytoplasm]
   Genes: HGNC:51 or HGNC:53 or HGNC:54

606. Organic anion transporter 5 Utilized transport (r2344)
   bis(beta-glucosyluronate)bilirubin [extracellular space] <-> bis(beta-glucosyluronate)bilirubin [cytoplasm]
   Genes: HGNC:18057

607. bilirubin monoglucuronide transport MDR (BILGLCURte)
   ATP(4-) [cytoplasm] + mono(glucosyluronic acid)bilirubin(2-) [cytoplasm] + H2O [cytoplasm] -> ADP(3-) [cytoplasm] + mono(glucosyluronic acid)bilirubin(2-) [extracellular space] + H+ [cytoplasm] + phosphate [cytoplasm]
   Genes: HGNC:51

608. Organic anion transporter 5 Utilized transport (r2353)
   mono(glucosyluronic acid)bilirubin(2-) [extracellular space] <-> mono(glucosyluronic acid)bilirubin(2-) [cytoplasm]
   Genes: HGNC:18057

609. fatty acid transport via diffusion (NRVNCt)
   (15Z)-tetracosenoate [extracellular space] <-> (15Z)-tetracosenoate [cytoplasm]

610. Amino acid transporter ATB0+ Facilitated diffusion (r0899)
   beta-alanine [cytoplasm] <-> beta-alanine [extracellular space]

611. transport of beta alanine into the intestinal cells by beta transport system (BALABETAtc)
   beta-alanine [extracellular space] + chloride [extracellular space] + 2 sodium(1+) [extracellular space] -> beta-alanine [cytoplasm] + chloride [cytoplasm] + 2 sodium(1+) [cytoplasm]
   Genes: HGNC:11052

612. transport of taurine into the intestinal cells by beta transport system (TAUBETAtc)
   chloride [extracellular space] + 2 sodium(1+) [extracellular space] + taurine [extracellular space] -> chloride [cytoplasm] + 2 sodium(1+) [cytoplasm] + taurine [cytoplasm]
   Genes: HGNC:11052